Monoterpenoid biosynthesis in an organism or community that the file does not name
Subsystem of Model Exported from COBRA Toolbox (LucianaMartins26/DielModels), a genome-scale metabolic model of an organism or community that the file does not name. It holds 5 reactions and 10 genes.
The model file names no subsystems; reactions are grouped by the subsystem or pathway that their identifiers have in BiGG, VMH, KEGG or MetaCyc, so a group may be only a fragment of its pathway.

1. geranyldiphosphate diphosphate lyase (myrcene forming)
   Geranyl diphosphate => Diphosphate + Myrcene  (cytosol)

2. (+)-neomenthol:NADP+ oxidoreductase
   NADP+ + (+)_Neomenthol <=> H+ + NADPH + (_)_Menthone  (cytosol)
   Genes: 102582452 and 102579253 and 102588739 and 102589715 and 102606373 and 102592171 and 102590047 and 107061804

3. rxn04283
   Geranyl diphosphate <=> (_)_alpha_Terpineol  (cytosol)

4. rxn04284
   (_)_alpha_Terpineol => 1,8_Cineole  (cytosol)

5. geranyl-diphosphate diphosphate-lyase [(3S)-linalool-forming]
   H2O + Geranyl diphosphate => Diphosphate + (+)_Linalool  (cytosol)
   Genes: 102592813 and 102580873

Genes: 102582452, 102579253, 102588739, 102589715, 102606373, 102592171, 102590047, 107061804, 102592813, 102580873